A KEGG organism pathway
Organism: Salmonella enterica subsp. enterica serovar Gallinarum/pullorum RKS5078 (Prokaryotes > Bacteria > Enterobacteria > Salmonella)
Projected from a reference pathway through KEGG orthologs, so not all of it need apply to this organism.

[Reactions]
Propenoyl-CoA <=> 3-Hydroxypropionyl-CoA. 3-Hydroxypropionyl-CoA <=> Propenoyl-CoA + H2O (R03045, EC 4.2.1.17). Catalysed by 3-hydroxyacyl-CoA dehydrogenase / enoyl-CoA hydratase / 3-hydroxybutyryl-CoA epimerase: yfcX (SPUL_0496); 3-hydroxyacyl-CoA dehydrogenase / enoyl-CoA hydratase / 3-hydroxybutyryl-CoA epimerase / enoyl-CoA isomerase: fadB (SPUL_3449).
Oxaloacetate + Propanoyl-CoA <=> 2-Methylcitrate. 2-Methylcitrate + CoA <=> Propanoyl-CoA + Oxaloacetate + H2O (R00931, EC 2.3.3.5). Catalysed by 2-methylcitrate synthase: prpC (SPUL_2604).
2-Methylcitrate => (Z)-But-2-ene-1,2,3-tricarboxylate. 2-Methylcitrate <=> (Z)-But-2-ene-1,2,3-tricarboxylate + H2O (R04424, EC 4.2.1.79). Catalysed by 2-methylcitrate dehydratase: prpD (SPUL_2603).
(Z)-But-2-ene-1,2,3-tricarboxylate <=> (2S,3R)-3-Hydroxybutane-1,2,3-tricarboxylate. (2S,3R)-3-Hydroxybutane-1,2,3-tricarboxylate <=> (Z)-But-2-ene-1,2,3-tricarboxylate + H2O (R04425, EC 4.2.1.99). Catalysed by aconitate hydratase 2 / 2-methylisocitrate dehydratase: acnB (SPUL_0171); aconitate hydratase A / 2-methylisocitrate dehydratase: acnA (SPUL_1523).
(2S,3R)-3-Hydroxybutane-1,2,3-tricarboxylate <=> Succinate. (2S,3R)-3-Hydroxybutane-1,2,3-tricarboxylate <=> Pyruvate + Succinate (R00409, EC 4.1.3.30). Catalysed by isocitrate/methylisocitrate lyase: aceA (SPUL_4189); methylisocitrate lyase: prpB (SPUL_2605).
Propanoyl-CoA <=> Propionyladenylate. Propionyladenylate + CoA <=> AMP + Propanoyl-CoA (R00926, EC 6.2.1.1, 6.2.1.17). Catalysed by acetyl-CoA synthetase: acs (SPUL_4267); propionyl-CoA synthetase: prpE (SPUL_2602).
Propionyladenylate <=> Propanoate. ATP + Propanoate <=> Diphosphate + Propionyladenylate (R01354, EC 6.2.1.1, 6.2.1.17). Catalysed by acetyl-CoA synthetase: acs; propionyl-CoA synthetase: prpE.
Propanoyl phosphate <=> Propanoyl-CoA. Propanoyl-CoA + Orthophosphate <=> Propanoyl phosphate + CoA (R00921, EC 2.3.1.222, 2.3.1.8). Catalysed by phosphate acetyltransferase: pta (SPUL_0549); phosphate propanoyltransferase: pduL (SPUL_0853).
2-Oxobutanoate <=> Propanoyl-CoA. 2-Oxobutanoate + CoA <=> Propanoyl-CoA + Formate (R06987, EC 2.3.1.54). Catalysed by formate C-acetyltransferase: pflB (SPUL_2035), tdcE (SPUL_3254).
Enzyme N6-(dihydrolipoyl)lysine => Enzyme N6-(lipoyl)lysine. Enzyme N6-(dihydrolipoyl)lysine + NAD+ <=> Enzyme N6-(lipoyl)lysine + NADH + H+ (R07618, EC 1.8.1.4). Catalysed by dihydrolipoyl dehydrogenase: lpdA (SPUL_0166).
Propanoate <=> Propanoyl phosphate. ATP + Propanoate <=> ADP + Propanoyl phosphate (R01353, EC 2.7.2.1, 2.7.2.15). Catalysed by acetate kinase: ackA (SPUL_0550); propionate kinase: tdcD (SPUL_3255); propionate kinase: pduW (SPUL_0843).
Propenoyl-CoA => Propanoyl-CoA. Propanoyl-CoA + NADP+ <=> Propenoyl-CoA + NADPH + H+ (R00919, EC 1.3.1.-). Catalysed by acrylyl-CoA reductase (NADPH): yhdH (SPUL_3386).
Acetyl-CoA => Malonyl-CoA. ATP + Acetyl-CoA + HCO3- <=> ADP + Orthophosphate + Malonyl-CoA (R00742, EC 6.4.1.2). Catalysed by acetyl-CoA carboxylase, biotin carboxylase subunit: accC (SPUL_3390); acetyl-CoA carboxylase carboxyl transferase subunit alpha: accA (SPUL_0252); acetyl-CoA carboxylase biotin carboxyl carrier protein: accB (SPUL_3389).
Succinate <=> Succinyl-CoA. ATP + Succinate + CoA <=> ADP + Orthophosphate + Succinyl-CoA (R00405, EC 6.2.1.5). Catalysed by succinyl-CoA synthetase alpha subunit: sucD (SPUL_2236); succinyl-CoA synthetase beta subunit: sucC (SPUL_2237).
Glycerone phosphate => Methylglyoxal. Glycerone phosphate <=> Methylglyoxal + Orthophosphate (R01016, EC 4.2.3.3). Catalysed by methylglyoxal synthase: mgsA (SPUL_1979).
Methylglyoxal => Hydroxyacetone. Methylglyoxal + NADPH + H+ <=> Hydroxyacetone + NADP+ (R02528, EC 1.1.1.-). Catalysed by NADP-dependent alcohol dehydrogenase: yqhD (SPUL_3172).
Hydroxyacetone => Propane-1,2-diol. Propane-1,2-diol + NAD+ <=> Hydroxyacetone + NADH + H+ (R10717, EC 1.1.1.6). Catalysed by glycerol dehydrogenase: gldA (SPUL_3548), SPUL_4051.
Propane-1,2-diol <=> (S)-Lactaldehyde. Propane-1,2-diol + NAD+ <=> (S)-Lactaldehyde + NADH + H+ (R02257, EC 1.1.1.77). Catalysed by lactaldehyde reductase: fucO (SPUL_2982).
Methylglyoxal => Hydroxyacetone. Methylglyoxal + NADH + H+ <=> Hydroxyacetone + NAD+ (R10718, EC 1.1.1.-). Catalysed by methylglyoxal reductase: SPUL_1104.
(S)-Lactaldehyde <=> Methylglyoxal. (S)-Lactaldehyde + NAD+ <=> Methylglyoxal + NADH + H+ (R10715, EC 1.1.1.6). Catalysed by glycerol dehydrogenase: gldA, SPUL_4051.
Propane-1,2-diol => Propanal. Propane-1,2-diol <=> Propanal + H2O (R02376, EC 4.2.1.28). Catalysed by propanediol dehydratase large subunit: pduC (SPUL_0860); propanediol dehydratase medium subunit: pduD (SPUL_0859); propanediol dehydratase small subunit: pduE (SPUL_0858).
Propanal => Propane-1-ol. Propane-1-ol + NAD+ <=> Propanal + NADH + H+ (R02377, EC 1.1.1.202). Catalysed by 1-propanol dehydrogenase: pduQ (SPUL_0848).
Propanal => Propanoyl-CoA. Propanal + NAD+ + CoA <=> Propanoyl-CoA + NADH + H+ (R09097, EC 1.2.1.87). Catalysed by propionaldehyde dehydrogenase: pduP (SPUL_0849).

Name of this pathway: Propanoate metabolism - Salmonella enterica subsp. enterica serovar Gallinarum/pullorum RKS5078
KEGG pathway sel00640
Class: Metabolism > Carbohydrate metabolism

[Modules complete in this genome]
Methylcitrate cycle (M00982)
